Cardiolipin Biosynthesis CL(i-14:0/i-15:0/i-20:0/a-25:0)[rac] (PW539076)

Organism: Mus musculus
Category: Metabolic
Propagated by homology from PW450536

Summary:
Cardiolipin (CL) is an important component of the inner mitochondrial membrane where it constitutes about 20% of the total lipid composition. It is essential for the optimal function of numerous enzymes that are involved in mitochondrial energy metabolism (Wikipedia). Cardiolipin biosynthesis occurs mainly in the mitochondria, but there also exists an alternative synthesis route for CDP-diacylglycerol that takes place in the endoplasmic reticulum. This second route may supplement this pathway. All membrane-localized enzymes are coloured dark green in the image. First, dihydroxyacetone phosphate (or glycerone phosphate) from glycolysis is used by the cytosolic enzyme glycerol-3-phosphate dehydrogenase [NAD(+)] to synthesize sn-glycerol 3-phosphate. Second, the mitochondrial outer membrane enzyme glycerol-3-phosphate acyltransferase esterifies an acyl-group to the sn-1 position of sn-glycerol 3-phosphate to form 1-acyl-sn-glycerol 3-phosphate (lysophosphatidic acid or LPA). Third, the enzyme 1-acyl-sn-glycerol-3-phosphate acyltransferase converts LPA into phosphatidic acid (PA or 1,2-diacyl-sn-glycerol 3-phosphate) by esterifying an acyl-group to the sn-2 position of the glycerol backbone. PA is then transferred to the inner mitochondrial membrane to continue cardiolipin synthesis. Fourth, magnesium-dependent phosphatidate cytidylyltransferase catalyzes the conversion of PA into CDP-diacylglycerol. Fifth, CDP-diacylglycerol--glycerol-3-phosphate 3-phosphatidyltransferase synthesizes phosphatidylglycerophosphate (PGP). Sixth, phosphatidylglycerophosphatase and protein-tyrosine phosphatase dephosphorylates PGP to form phosphatidylglycerol (PG). Last, cardiolipin synthase catalyzes the synthesis of cardiolipin by transferring a phosphatidyl group from a second CDP-diacylglycerol to PG. It requires a divalent metal cation cofactor.

Reactions among these elements:
1. Dihydroxyacetone phosphate + NADH => Glycerol 3-phosphate + NAD; catalysed by Glycerol-3-phosphate dehydrogenase [NAD(+)], cytoplasmic (Gpd1)
2. Isotetradecanoyl-CoA + Glycerol 3-phosphate => Coenzyme A + LysoPA(i-14:0/0:0); catalysed by Glycerol-3-phosphate acyltransferase
3. LysoPA(i-14:0/0:0) + Isopentadecanoyl-CoA => PA(i-14:0/i-15:0) + Coenzyme A; catalysed by 1-Acyl-sn-glycerol-3-phosphate acyltransferase epsilon
4. Cytidine triphosphate + PA(i-14:0/i-15:0) => Pyrophosphate + CDP-DG(i-14:0/i-15:0); catalysed by Phosphatidate cytidylyltransferase 2
5. CDP-DG(i-14:0/i-15:0) + Glycerol 3-phosphate => PGP(i-14:0/i-15:0) + Cytidine monophosphate; catalysed by CDP-diacylglycerol--glycerol-3-phosphate 3-phosphatidyltransferase, mitochondrial

Proteins:
Glycerol-3-phosphate dehydrogenase [NAD(+)], cytoplasmic (Gpd1, P13707); Glycerol-3-phosphate dehydrogenase [NAD(+)], cytoplasmic (Gpd1, Q5DTS5); 1-Acyl-sn-glycerol-3-phosphate acyltransferase epsilon (Agpat5, Q9D1E8); 1-acyl-sn-glycerol-3-phosphate acyltransferase epsilon (Agpat5, Q8CGN6); Phosphatidate cytidylyltransferase 2 (Cds2, Q99L43); Phosphatidate cytidylyltransferase 2 (Cds2, Q6NSU1); CDP-diacylglycerol--glycerol-3-phosphate 3-phosphatidyltransferase, mitochondrial (Pgs1, Q8BHF7); CDP-diacylglycerol--glycerol-3-phosphate 3-phosphatidyltransferase, mitochondrial (Pgs1, Q8R4R7); Phosphatidylglycerophosphatase and protein-tyrosine phosphatase 1 (Ptpmt1, Q66GT5); Phosphatidylglycerophosphatase and protein-tyrosine phosphatase 1 (Ptpmt1, Q9D622); Glycerol-3-phosphate acyltransferase; Cardiolipin synthase

Genes in the diagram:
Gpam, Crls1

Metabolites:
CDP-DG(i-14:0/i-15:0); CDP-DG(i-20:0/a-25:0); Coenzyme A; Cytidine monophosphate; Cytidine triphosphate; Dihydroxyacetone phosphate; Glycerol 3-phosphate; Hydrogen Ion; Isopentadecanoyl-CoA; Isotetradecanoyl-CoA; LysoPA(i-14:0/0:0); NAD; NADH; PA(i-14:0/i-15:0); PG(16:0/16:0); PGP(i-14:0/i-15:0); Phosphate; Pyrophosphate; Water